AGORA2 Clostridium clostridioforme YL32: Reactions with no subsystem
Organism: Clostridium clostridioforme YL32
8 reactions and 13 genes.

- ADP [cytosol] + 4 H+ [extracellular space] + phosphate [cytosol] → ATP [cytosol] + H2O [cytosol] + 3 H+ [cytosol]. ATP synthase (four protons for one ATP) (EC 3.6.3.14), encoded by Clostridium_clostridioforme_YL32__.RAST.CDS.1835 and unknown gene and Clostridium_clostridioforme_YL32__.RAST.CDS.1833 and unknown genes and Clostridium_clostridioforme_YL32__.RAST.CDS.1836 and Clostridium_clostridioforme_YL32__.RAST.CDS.1834 and unknown gene and (Clostridium_clostridioforme_YL32__.RAST.CDS.4601 or Clostridium_clostridioforme_YL32__.RAST.CDS.1837).
- 2 H+ [cytosol] + 0.5 O2 [cytosol] + Ubiquinol-8 [cytosol] → H2O [cytosol] + 2 H+ [extracellular space] + Ubiquinone-8 [cytosol]. cytochrome oxidase bd (ubiquinol-8: 2 protons) (EC 1.10.3.14), encoded by unknown gene and (Clostridium_clostridioforme_YL32__.RAST.CDS.2724 or Clostridium_clostridioforme_YL32__.RAST.CDS.4085) and Clostridium_clostridioforme_YL32__.RAST.CDS.2725 and unknown genes.
- Reduced ferredoxin → Oxidized ferredoxin + Hydrogen in the cytosol. hydrogen:ferredoxin oxidoreductase (EC 1.12.7.2), no gene assigned.
- Hydrogen [cytosol] + 2 H+ [cytosol] + Ubiquinone-8 [cytosol] → 2 H+ [extracellular space] + Ubiquinol-8 [cytosol]. hydrogenase (ubiquinone-8: 2 protons) (EC 1.12.99.6), encoded by unknown genes and Clostridium_clostridioforme_YL32__.RAST.CDS.6007 and unknown genes.
- 4.5 H+ [cytosol] + NADH [cytosol] + Ubiquinone-8 [cytosol] → 3.5 H+ [extracellular space] + NAD+ [cytosol] + Ubiquinol-8 [cytosol]. NADH dehydrogenase (ubiquinone-8 & 3.5 protons) (EC 1.6.5.3), encoded by Clostridium_clostridioforme_YL32__.RAST.CDS.1468 or unknown genes and Clostridium_clostridioforme_YL32__.RAST.CDS.6009 and unknown genes and Clostridium_clostridioforme_YL32__.RAST.CDS.6008).
- 3 H+ [cytosol] + Menaquinone 8 [cytosol] + NADH [cytosol] → 2 H+ [extracellular space] + Menaquinol 8 [cytosol] + NAD+ [cytosol]. NADH dehydrogenase (menaquinone-8 & 2 protons) (EC 1.6.5.3), encoded by Clostridium_clostridioforme_YL32__.RAST.CDS.1468.
- 2-Demethylmenaquinone 8 [cytosol] + 3.8 H+ [cytosol] + NADH [cytosol] → 2-Demethylmenaquinol 8 [cytosol] + 2.8 H+ [extracellular space] + NAD+ [cytosol]. NADH dehydrogenase (demethylmenaquinone-8 & 2.8 protons) (EC 1.6.5.3), encoded by Clostridium_clostridioforme_YL32__.RAST.CDS.1468.
- 0.0030965 10-Formyltetrahydrofolate + 0.0030965 2-Demethylmenaquinone 8 + 0.0030965 5-Methyltetrahydrofolate + 0.0030965 acyl carrier protein + 0.025011 Peptidoglycan polymer (n subunits) + 0.0030965 Adenosylcobalamin + 0.42793 L-alanine + 0.0030965 S-Adenosyl-L-methionine + 0.2467 L-arginine + 0.20083 L-asparagine + 0.20083 L-aspartate + 40.1102 ATP + 0.0030965 calcium(2+) + 0.0030965 Chloride + 0.010648 cardiolipin (tetraoctadecanoyl, n-C18:0) + 0.010648 cardiolipin (14-methyl-hexadecanoyl, anteiso-C17) + 0.010648 cardiolipin (15-methyl-hexadecanoyl, iso-C17) + 0.0030965 CoA + 0.0030965 Co2+ + 0.084104 CTP + 0.0030965 Cu2+ + 0.076147 L-cysteine + 0.016626 dATP + 0.015416 dCTP + 0.015416 dGTP + DNA replication + 0.016626 dTTP + 0.0030965 FAD + 0.0030965 Fe2+ + 0.0030965 Fe3+ + 0.21909 L-glutamine + 0.21909 L-glutamate + 0.50987 Glycine + 0.001806 glycerol teichoic acid (n=45), linked, unsubstituted + 0.001806 glycerol teichoic acid (n=45), linked, D-ala substituted + 0.001806 glycerol teichoic acid (n=45), linked, glucose substituted + 0.0030965 Reduced glutathione + 0.13541 GTP + 35.5403 H2O + 0.079264 L-histidine + 0.2418 L-isoleucine + 0.0030965 potassium + 0.37539 L-leucine + 0.28544 L-lysine + 0.1278 L-methionine + 0.0030965 magnesium + 0.0030965 Mn2+ + 0.0030965 Menaquinone 8 + 0.0030965 NAD+ + 0.0030965 NADP+ + 0.010648 phosphatidylethanolamine (dioctadecanoyl, n-C18:0) + 0.010648 Phosphatidylethanolamine (14-methyl-hexadecanoyl, anteiso-C17) + 0.010648 Phosphatidylethanolamine (15-methyl-hexadecanoyl, iso-C17) + 0.010648 Phosphatidylglycerol (dioctadecanoyl, n-C18:0) + 0.010648 Phosphatidylglycerol (14-methyl-hexadecanoyl, anteiso-C17) + 0.010648 Phosphatidylglycerol (15-methyl-hexadecanoyl, iso-C17) + 0.15452 L-phenylalanine + 0.0030965 Protoheme + 0.18435 L-proline + Protein biosynthesis + 0.0030965 Putrescine + 0.0030965 Pyridoxal 5-phosphate + 0.0030965 Ubiquinone-8 + 0.0030965 Riboflavin + RNA transcription + 0.17946 L-serine + 0.0030965 Siroheme + 0.0030965 sulfate + 0.0030965 Spermidine + 0.001885 minor teichoic acid (acetylgalactosamine glucose phosphate, n=30) + 0.0030965 5,6,7,8-Tetrahydrofolate + 0.0030965 Thiamine diphosphate + 0.21107 L-threonine + 0.047202 L-tryptophan + 0.12068 L-tyrosine + 0.025011 Undecaprenyl diphosphate + 0.090832 UTP + 0.35223 L-valine + 0.0030965 Zinc → 0.025011 Peptidoglycan polymer (n-1 subunits) + 40 ADP + 0.0030965 apoprotein + Produced biomass + 0.0030965 Cobinamide + 0.0030965 5,6-Dimethylbenzimidazole + 40 H+ + 39.9969 phosphate + 0.4846 Diphosphate in the cytosol. bio1, no gene assigned.

Genes: Clostridium_clostridioforme_YL32__.RAST.CDS.1835, Clostridium_clostridioforme_YL32__.RAST.CDS.1833, Clostridium_clostridioforme_YL32__.RAST.CDS.1836, Clostridium_clostridioforme_YL32__.RAST.CDS.1834, Clostridium_clostridioforme_YL32__.RAST.CDS.4601, Clostridium_clostridioforme_YL32__.RAST.CDS.1837, Clostridium_clostridioforme_YL32__.RAST.CDS.2724, Clostridium_clostridioforme_YL32__.RAST.CDS.4085, Clostridium_clostridioforme_YL32__.RAST.CDS.2725, Clostridium_clostridioforme_YL32__.RAST.CDS.6007, Clostridium_clostridioforme_YL32__.RAST.CDS.1468, Clostridium_clostridioforme_YL32__.RAST.CDS.6009, Clostridium_clostridioforme_YL32__.RAST.CDS.6008